One subsystem of AGORA2 Escherichia coli KTE125, a genome-scale metabolic model of Escherichia coli KTE125, version 2.01: 15 reactions and 28 genes.

reaction | equation | compartment | EC | gene rule | PMID
ADP:alpha-D-aldose-1-phosphate adenylyltransferase | ADP + beta-L-Aldose 1-phosphate <-> ADP-aldose + hydrogenphosphate | cytosol | - | WP_001090392.1 | -
Amide hydrolase | Amide + Water <-> R total + Ammonium | cytosol | - | WIO_RS02270 or WP_001306635.1 | -
cyclic 2,3-diphosphoglycerate synthase | 2,3-bisphosphonato-D-glycerate(5-) + ATP + proton <-> ADP + Cyclic 2,3-bisphospho-D-glycerate + hydrogenphosphate | cytosol | - | WIO_RS08970 or WP_001219242.1 | -
D-Glyceraldehyde 3-phosphate phosphatase | L-arginine + Glyceraldehyde 3-phosphate <-> proton + L-N2-(2-Carboxyethyl)arginine + hydrogenphosphate | cytosol | - | WIO_RS06505 or WP_000357259.1 | -
Carboxylic Acid Dissociation | Carbon dioxide + Water <-> proton + Bicarbonate | cytosol | 4.2.1.1 | WIO_RS23610 or WP_000651599.1 or WIO_RS19365 or WP_000658642.1 | -
Peptidylproline Cis-Trans-Isomerase | Peptidylproline-(Omega=0) <-> Peptidylproline-(Omega=180) | cytosol | 5.2.1.8 | WP_001615071.1 or WP_000861334.1 | -
Aminoacyl-tRNA Aminoacylhydrolase | N-Substituted-Aminoacyl-tRNA + Water -> N-Substituted-Amino-Acid + tRNA | cytosol | 3.1.1.29 | WIO_RS02915 | -
S-Adenosyl-L-Methionine:2- (3-Carboxy-3-Aminopropyl)-L-Histidine Methyltransferase | Peptide-2-[3-Carboxy-3-(Methylammonio)Propyl]-L-Histidine + S-Adenosyl-L-homocysteine + proton <-> Peptide-2-(3-Carboxy-3-Aminopropyl)-L-Histidine + S-Adenosyl-L-methionine | cytosol | 2.1.1.98 | WP_000068693.1 | -
alcohol:NAD+ oxidoreductase | 2-Hydroxymethylnaphthalene + Nicotinamide adenine dinucleotide <-> 2-Naphthaldehyde + proton + Nicotinamide adenine dinucleotide - reduced | cytosol | - | WIO_RS17300 or WIO_RS15750 or WP_000855625.1 or WIO_RS00670 or WIO_RS04095 or WIO_RS04515 or WP_001058802.1 | -
alcohol:NAD+ oxidoreductase | 1-Hydroxymethylnaphthalene + Nicotinamide adenine dinucleotide <-> 1-Naphthaldehyde + proton + Nicotinamide adenine dinucleotide - reduced | cytosol | - | WIO_RS04515 or WP_001058802.1 or WP_000855625.1 or WIO_RS00670 or WIO_RS04095 or WIO_RS17300 or WIO_RS15750 | -
NAD+:peptide-diphthamide N-(ADP-D-ribosyl)transferase | Nicotinamide adenine dinucleotide + Peptide diphthamide <-> proton + Nicotinamide + Peptide N-(ADP-D-ribosyl)diphthamide | cytosol | - | WIO_RS20100 or WP_000477811.1 | -
primary_alcohol:NAD+ oxidoreductase | Primary alcohol + Nicotinamide adenine dinucleotide <-> Aldehyde + proton + Nicotinamide adenine dinucleotide - reduced | cytosol | - | WP_001058802.1 or WIO_RS04515 or WIO_RS00670 or WIO_RS04095 or WP_000855625.1 or WIO_RS15750 or WIO_RS17300 | -
[Acetyl-CoA carboxylase] phosphate phosphohydrolase | [Acetyl-CoA carboxylase] phosphate + Water <-> [Acetyl-CoA carboxylase] + proton + hydrogenphosphate | cytosol | - | WP_000482901.1 | -
Peroxidase (Multiple Substrates) | Hydrogen peroxide + methanol -> formaldehyde + 2 Water | cytosol | 1.11.1.21, 1.11.1.6, 1.11.1.7 | (WIO_RS02340 or WIO_RS14080) or (WIO_RS02340 or WP_001586893.1) | -
Secondary_alcohol:NAD+ oxidoreductase | Secondary alcohol + Nicotinamide adenine dinucleotide <-> proton + Ketone + Nicotinamide adenine dinucleotide - reduced | cytosol | - | WIO_RS00670 or WIO_RS04095 or WP_000855625.1 or WIO_RS17300 or WIO_RS15750 or WIO_RS04515 or WP_001058802.1 | -

Genes: WP_001090392.1, WIO_RS02270, WP_001306635.1, WIO_RS08970, WP_001219242.1, WIO_RS06505, WP_000357259.1, WIO_RS23610, WP_000651599.1, WIO_RS19365, WP_000658642.1, WP_001615071.1, WP_000861334.1, WIO_RS02915, WP_000068693.1, WIO_RS17300, WIO_RS15750, WP_000855625.1, WIO_RS00670, WIO_RS04095, WIO_RS04515, WP_001058802.1, WIO_RS20100, WP_000477811.1, WP_000482901.1, WIO_RS02340, WIO_RS14080, WP_001586893.1

Subsystem: Miscellaneous